Fatty acid synthesis in Streptococcus agalactiae STIR CD 23
Subsystem of AGORA2 Streptococcus agalactiae STIR CD 23, a genome-scale metabolic model of Streptococcus agalactiae STIR CD 23, version 2.01. It holds 120 reactions and 9 genes.

reaction | equation | compartment | EC | gene rule | PMID
10-methyl-undecanoyl-ACPmalonyl-[acyl-carrier-protein] C-acyltransferase (decarboxylating) | 10-methyl-undecanoyl-ACP + H+ + Malonyl-[acyl-carrier protein] -> 12-methyl-3-oxo-tridecanoyl-ACP + acyl carrier protein + CO2 | cytosol | 2.3.1.41 | (SAG0127_RS113610 or SAG0127_RS118380) and SAG0127_RS113635 | -
12-methyl-3-oxo-tridecanoyl-ACPNADP+ oxidoreductase | 12-methyl-3-oxo-tridecanoyl-ACP + H+ + NADPH <-> 12-methyl-3-hydroxy-tridecanoyl-ACP + NADP+ | cytosol | 1.1.1.100 | SAG0127_RS113615 or SAG0127_RS118415 | -
12-methyl-tridecanoyl-ACPmalonyl-[acyl-carrier-protein] C-acyltransferase (decarboxylating) | 12-methyl-tridecanoyl-ACP + H+ + Malonyl-[acyl-carrier protein] -> 14-methyl-3-oxo-pentadecanoyl-ACP + acyl carrier protein + CO2 | cytosol | 2.3.1.41 | SAG0127_RS113635 and (SAG0127_RS113610 or SAG0127_RS118380) | -
14-methyl-3-oxo-pentadecanoyl-ACPNADP+ oxidoreductase | 14-methyl-3-oxo-pentadecanoyl-ACP + H+ + NADPH <-> 14-methyl-3-hydroxy-pentadecanoyl-ACP + NADP+ | cytosol | 1.1.1.100 | SAG0127_RS118415 or SAG0127_RS113615 | -
2-methylpropionyl-ACPmalonyl-[acyl-carrier-protein] C-acyltransferase (decarboxylating) | 2-methylpropionyl-ACP,isobutyryl-ACP + H+ + Malonyl-[acyl-carrier protein] -> 4-methyl-3-oxo-pentanoyl-ACP + acyl carrier protein + CO2 | cytosol | 2.3.1.41 | SAG0127_RS113635 and (SAG0127_RS113610 or SAG0127_RS118380) | -
4-methyl-3-oxo-pentanoyl-ACPNADP+ oxidoreductase | 4-methyl-3-oxo-pentanoyl-ACP + H+ + NADPH <-> 4-methyl-3-hydroxy-pentanoyl-ACP + NADP+ | cytosol | 1.1.1.100 | SAG0127_RS113615 or SAG0127_RS118415 | -
3-methylbutanoyl-ACPmalonyl-[acyl-carrier-protein] C-acyltransferase (decarboxylating) | 3-methylbutanoyl-ACP,isovaleryl-ACP + H+ + Malonyl-[acyl-carrier protein] -> 5-methyl-3-oxo-hexanoyl-ACP + acyl carrier protein + CO2 | cytosol | 2.3.1.41 | (SAG0127_RS118380 or SAG0127_RS113610) and SAG0127_RS113635 | -
5-methyl-3-oxo-hexanoyl-ACPNADP+ oxidoreductase | 5-methyl-3-oxo-hexanoyl-ACP + H+ + NADPH <-> 5-methyl-3-hydroxy-hexanoyl-ACP + NADP+ | cytosol | 1.1.1.100 | SAG0127_RS113615 or SAG0127_RS118415 | -
5-methyl-3-hydroxy-hexanoyl-ACP hydro-lyase | 5-methyl-3-hydroxy-hexanoyl-ACP -> 5-methyl-trans-hex-2-enoyl-ACP + H2O | cytosol | 4.2.1.59 | - | -
5mthex2eACP[c][e]:nad[c]P+ oxidoreductase (A-specific) | 5-methyl-trans-hex-2-enoyl-ACP + H+ + NADPH -> 5-methyl-hexanoyl-ACP + NADP+ | cytosol | 1.3.1.10 | - | -
5-methyl-hexanoyl-ACPmalonyl-[acyl-carrier-protein] C-acyltransferase (decarboxylating) | 5-methyl-hexanoyl-ACP + H+ + Malonyl-[acyl-carrier protein] -> 7-methyl-3-oxo-octanoyl-ACP + acyl carrier protein + CO2 | cytosol | 2.3.1.41 | SAG0127_RS113635 and (SAG0127_RS113610 or SAG0127_RS118380) | -
7-methyl-3-oxo-octanoyl-ACPNADP+ oxidoreductase | 7-methyl-3-oxo-octanoyl-ACP + H+ + NADPH <-> 7-methyl-3-hydroxy-octanoyl-ACP + NADP+ | cytosol | 1.1.1.100 | SAG0127_RS113615 or SAG0127_RS118415 | -
7-methyl-3-hydroxy-octanoyl-ACP hydro-lyase | 7-methyl-3-hydroxy-octanoyl-ACP -> 7-methyl-trans-oct-2-enoyl-ACP + H2O | cytosol | 4.2.1.59 | - | -
7mtoct2eACP[c][e]:nad[c]P+ oxidoreductase (A-specific) | 7-methyl-trans-oct-2-enoyl-ACP + H+ + NADPH -> 7-methyl-octanoyl-ACP + NADP+ | cytosol | 1.3.1.10 | - | -
7-methyl-octanoyl-ACPmalonyl-[acyl-carrier-protein] C-acyltransferase (decarboxylating) | 7-methyl-octanoyl-ACP + H+ + Malonyl-[acyl-carrier protein] -> 9-methyl-3-oxo-decanoyl-ACP + acyl carrier protein + CO2 | cytosol | 2.3.1.41 | SAG0127_RS113635 and (SAG0127_RS118380 or SAG0127_RS113610) | -
9-methyl-3-oxo-decanoyl-ACPNADP+ oxidoreductase | 9-methyl-3-oxo-decanoyl-ACP + H+ + NADPH <-> 9-methyl-3-hydroxy-decanoyl-ACP + NADP+ | cytosol | 1.1.1.100 | SAG0127_RS118415 or SAG0127_RS113615 | -
9-methyl-3-hydroxy-decanoyl-ACP hydro-lyase | 9-methyl-3-hydroxy-decanoyl-ACP -> 9-methyl-trans-dec-2-enoyl-ACP + H2O | cytosol | 4.2.1.59 | - | -
9-methyl-trans-dec-2-enoyl-ACPNAD+ oxidoreductase (A-specific) | 9-methyl-trans-dec-2-enoyl-ACP + H+ + NADH -> 9-methyl-decanoyl-ACP + NAD+ | cytosol | 1.3.1.9 | - | -
9-methyl-decanoyl-ACPmalonyl-[acyl-carrier-protein] C-acyltransferase (decarboxylating) | 9-methyl-decanoyl-ACP + H+ + Malonyl-[acyl-carrier protein] -> 11-methyl-3-oxo-dodecanoyl-ACP + acyl carrier protein + CO2 | cytosol | 2.3.1.41 | (SAG0127_RS113610 or SAG0127_RS118380) and SAG0127_RS113635 | -
11-methyl-3-oxo-dodecanoyl-ACPNADP+ oxidoreductase | 11-methyl-3-oxo-dodecanoyl-ACP + H+ + NADPH <-> 11-methyl-3-hydroxy-dodecanoyl-ACP + NADP+ | cytosol | 1.1.1.100 | SAG0127_RS113615 or SAG0127_RS118415 | -
11-methyl-3-hydroxy-dodecanoyl-ACP hydro-lyase | 11-methyl-3-hydroxy-dodecanoyl-ACP -> 11-methyl-trans-dodec-2-enoyl-ACP + H2O | cytosol | 4.2.1.59 | - | -
11-methyl-trans-dodec-2-enoyl-ACPNAD+ oxidoreductase (A-specific) | 11-methyl-trans-dodec-2-enoyl-ACP + H+ + NADH -> 11-methyl-dodecanoyl-ACP + NAD+ | cytosol | 1.3.1.9 | - | -
11-methyl-dodecanoyl-ACPmalonyl-[acyl-carrier-protein] C-acyltransferase (decarboxylating) | 11-methyl-dodecanoyl-ACP + H+ + Malonyl-[acyl-carrier protein] -> 13-methyl-3-oxo-tetra-decanoyl-ACP + acyl carrier protein + CO2 | cytosol | 2.3.1.41 | SAG0127_RS113635 and (SAG0127_RS113610 or SAG0127_RS118380) | -
13-methyl-3-oxo-tetra-decanoyl-ACPNADP+ oxidoreductase | 13-methyl-3-oxo-tetra-decanoyl-ACP + H+ + NADPH <-> 13-methyl-3-hydroxy-tetra-decanoyl-ACP + NADP+ | cytosol | 1.1.1.100 | SAG0127_RS113615 or SAG0127_RS118415 | -
13-methyl-3-hydroxy-tetra-decanoyl-ACP hydro-lyase | 13-methyl-3-hydroxy-tetra-decanoyl-ACP -> 13-methyl-trans-tetra-dec-2-enoyl-ACP + H2O | cytosol | 4.2.1.59 | - | -
13-methyl-trans-tetra-dec-2-enoyl-ACPNAD+ oxidoreductase (A-specific) | 13-methyl-trans-tetra-dec-2-enoyl-ACP + H+ + NADH -> 13-methyl-tetra-decanoyl-ACP + NAD+ | cytosol | 1.3.1.9 | - | -
13-methyl-tetra-decanoyl-ACPmalonyl-[acyl-carrier-protein] C-acyltransferase (decarboxylating) | 13-methyl-tetra-decanoyl-ACP + H+ + Malonyl-[acyl-carrier protein] -> 15-methyl-3-oxo-hexa-decanoyl-ACP + acyl carrier protein + CO2 | cytosol | 2.3.1.41 | SAG0127_RS113635 and (SAG0127_RS118380 or SAG0127_RS113610) | -
15-methyl-3-oxo-hexa-decanoyl-ACPNADP+ oxidoreductase | 15-methyl-3-oxo-hexa-decanoyl-ACP + H+ + NADPH <-> 15-methyl-3-hydroxy-hexa-decanoyl-ACP + NADP+ | cytosol | 1.1.1.100 | SAG0127_RS118415 or SAG0127_RS113615 | -
15-methyl-3-hydroxy-hexa-decanoyl-ACP hydro-lyase | 15-methyl-3-hydroxy-hexa-decanoyl-ACP -> 15-methyl-trans-hexa-dec-2-enoyl-ACP + H2O | cytosol | 4.2.1.59 | - | -
15mtpalm2eACP[c][e]:nad[c]P+ oxidoreductase (A-specific) | 15-methyl-trans-hexa-dec-2-enoyl-ACP + H+ + NADPH -> 15-methyl-hexa-decanoyl-ACP + NADP+ | cytosol | 1.3.1.10 | - | -
4-methyl-3-oxo-hexanoyl-ACPmalonyl-[acyl-carrier-protein] C-acyltransferase (decarboxylating) | 2-methylbutanoyl-ACP,2-methylbutyryl-ACP + H+ + Malonyl-[acyl-carrier protein] -> 4-methyl-3-oxo-hexanoyl-ACP + acyl carrier protein + CO2 | cytosol | 2.3.1.41 | (SAG0127_RS113610 or SAG0127_RS118380) and SAG0127_RS113635 | -
4-methyl-3-oxo-hexanoyl-ACPNADP+ oxidoreductase | 4-methyl-3-oxo-hexanoyl-ACP + H+ + NADPH <-> 4-methyl-3-hydroxy-hexanoyl-ACP + NADP+ | cytosol | 1.1.1.100 | SAG0127_RS118415 or SAG0127_RS113615 | -
4-methyl-3-hydroxy-hexanoyl-ACP hydro-lyase | 4-methyl-3-hydroxy-hexanoyl-ACP -> 4-methyl-trans-hex-2-enoyl-ACP + H2O | cytosol | 4.2.1.59 | - | -
4mthex2eACP[c][e]:nad[c]P+ oxidoreductase (A-specific) | 4-methyl-trans-hex-2-enoyl-ACP + H+ + NADPH -> 4-methyl-hexanoyl-ACP + NADP+ | cytosol | 1.3.1.10 | - | -
4-methyl-hexanoyl-ACPmalonyl-[acyl-carrier-protein] C-acyltransferase (decarboxylating) | 4-methyl-hexanoyl-ACP + H+ + Malonyl-[acyl-carrier protein] -> 6-methyl-3-oxo-octanoyl-ACP + acyl carrier protein + CO2 | cytosol | 2.3.1.41 | SAG0127_RS113635 and (SAG0127_RS113610 or SAG0127_RS118380) | -
6-methyl-3-oxo-octanoyl-ACPNADP+ oxidoreductase | 6-methyl-3-oxo-octanoyl-ACP + H+ + NADPH <-> 6-methyl-3-hydroxy-octanoyl-ACP + NADP+ | cytosol | 1.1.1.100 | SAG0127_RS113615 or SAG0127_RS118415 | -
6-methyl-3-hydroxy-octanoyl-ACP hydro-lyase | 6-methyl-3-hydroxy-octanoyl-ACP -> 6-methyl-trans-oct-2-enoyl-ACP + H2O | cytosol | 4.2.1.59 | - | -
6-methyl-trans-oct-2-enoyl-ACPNAD+ oxidoreductase (A-specific) | 6-methyl-trans-oct-2-enoyl-ACP + H+ + NADH -> 6-methyl-octanoyl-ACP + NAD+ | cytosol | 1.3.1.9 | - | -
6-methyl-octanoyl-ACPmalonyl-[acyl-carrier-protein] C-acyltransferase (decarboxylating) | 6-methyl-octanoyl-ACP + H+ + Malonyl-[acyl-carrier protein] -> 8-methyl-3-oxo-decanoyl-ACP + acyl carrier protein + CO2 | cytosol | 2.3.1.41 | SAG0127_RS113635 and (SAG0127_RS118380 or SAG0127_RS113610) | -
8-methyl-3-oxo-decanoyl-ACPNADP+ oxidoreductase | 8-methyl-3-oxo-decanoyl-ACP + H+ + NADPH <-> 8-methyl-3-hydroxy-decanoyl-ACP + NADP+ | cytosol | 1.1.1.100 | SAG0127_RS113615 or SAG0127_RS118415 | -
8-methyl-3-hydroxy-decanoyl-ACP hydro-lyase | 8-methyl-3-hydroxy-decanoyl-ACP -> 8-methyl-trans-dec-2-enoyl-ACP + H2O | cytosol | 4.2.1.59 | - | -
8-methyl-trans-dec-2-enoyl-ACPNAD+ oxidoreductase (A-specific) | 8-methyl-trans-dec-2-enoyl-ACP + H+ + NADH -> 8-methyl-decanoyl-ACP + NAD+ | cytosol | 1.3.1.9 | - | -
8-methyl-decanoyl-ACPmalonyl-[acyl-carrier-protein] C-acyltransferase (decarboxylating) | 8-methyl-decanoyl-ACP + H+ + Malonyl-[acyl-carrier protein] -> 10-methyl-3-oxo-dodecanoyl-ACP + acyl carrier protein + CO2 | cytosol | 2.3.1.41 | (SAG0127_RS118380 or SAG0127_RS113610) and SAG0127_RS113635 | -
10-methyl-3-oxo-dodecanoyl-ACPNADP+ oxidoreductase | 10-methyl-3-oxo-dodecanoyl-ACP + H+ + NADPH <-> 10-methyl-3-hydroxy-dodecanoyl-ACP + NADP+ | cytosol | 1.1.1.100 | SAG0127_RS113615 or SAG0127_RS118415 | -
10-methyl-3-hydroxy-dodecanoyl-ACP hydro-lyase | 10-methyl-3-hydroxy-dodecanoyl-ACP -> 10-methyl-trans-dodec-2-enoyl-ACP + H2O | cytosol | 4.2.1.59 | - | -
10mtddec2eACP[c][e]:nad[c]P+ oxidoreductase (A-specific) | 10-methyl-trans-dodec-2-enoyl-ACP + H+ + NADPH -> 10-methyl-dodecanoyl-ACP + NADP+ | cytosol | 1.3.1.10 | - | -
10-methyl-dodecanoyl-ACPmalonyl-[acyl-carrier-protein] C-acyltransferase (decarboxylating) | 10-methyl-dodecanoyl-ACP + H+ + Malonyl-[acyl-carrier protein] -> 12-methyl-3-oxo-tetra-decanoyl-ACP + acyl carrier protein + CO2 | cytosol | 2.3.1.41 | (SAG0127_RS113610 or SAG0127_RS118380) and SAG0127_RS113635 | -
12-methyl-3-oxo-tetra-decanoyl-ACPNADP+ oxidoreductase | 12-methyl-3-oxo-tetra-decanoyl-ACP + H+ + NADPH <-> 12-methyl-3-hydroxy-tetra-decanoyl-ACP + NADP+ | cytosol | 1.1.1.100 | SAG0127_RS113615 or SAG0127_RS118415 | -
12-methyl-3-hydroxy-tetra-decanoyl-ACP hydro-lyase | 12-methyl-3-hydroxy-tetra-decanoyl-ACP -> 12-methyl-trans-tetra-dec-2-enoyl-ACP + H2O | cytosol | 4.2.1.59 | - | -
12-methyl-trans-tetra-dec-2-enoyl-ACPNAD+ oxidoreductase (A-specific) | 12-methyl-trans-tetra-dec-2-enoyl-ACP + H+ + NADH -> 12-methyl-tetra-decanoyl-ACP + NAD+ | cytosol | 1.3.1.9 | - | -
12-methyl-tetra-decanoyl-ACPmalonyl-[acyl-carrier-protein] C-acyltransferase (decarboxylating) | 12-methyl-tetra-decanoyl-ACP + H+ + Malonyl-[acyl-carrier protein] -> 14-methyl-3-oxo-hexa-decanoyl-ACP + acyl carrier protein + CO2 | cytosol | 2.3.1.41 | (SAG0127_RS118380 or SAG0127_RS113610) and SAG0127_RS113635 | -
14-methyl-3-oxo-hexa-decanoyl-ACPNADP+ oxidoreductase | 14-methyl-3-oxo-hexa-decanoyl-ACP + H+ + NADPH <-> 14-methyl-3-hydroxy-hexa-decanoyl-ACP + NADP+ | cytosol | 1.1.1.100 | SAG0127_RS118415 or SAG0127_RS113615 | -
14-methyl-3-hydroxy-hexa-decanoyl-ACP hydro-lyase | 14-methyl-3-hydroxy-hexa-decanoyl-ACP -> 14-methyl-trans-hexa-dec-2-enoyl-ACP + H2O | cytosol | 4.2.1.59 | - | -
14mtpalm2eACP[c][e]:nad[c]P+ oxidoreductase (A-specific) | 14-methyl-trans-hexa-dec-2-enoyl-ACP + H+ + NADPH -> 14-methyl-hexa-decanoyl-ACP + NADP+ | cytosol | 1.3.1.10 | - | -
4-methyl-pentanoyl-ACPmalonyl-[acyl-carrier-protein] C-acyltransferase (decarboxylating) | 4-methyl-pentanoyl-ACP + H+ + Malonyl-[acyl-carrier protein] -> 6-methyl-3-oxo-heptanoyl-ACP + acyl carrier protein + CO2 | cytosol | 2.3.1.41 | (SAG0127_RS118380 or SAG0127_RS113610) and SAG0127_RS113635 | -
6-methyl-3-oxo-heptanoyl-ACPNADP+ oxidoreductase | 6-methyl-3-oxo-heptanoyl-ACP + H+ + NADPH <-> 6-methyl-3-hydroxy-heptanoyl-ACP + NADP+ | cytosol | 1.1.1.100 | SAG0127_RS118415 or SAG0127_RS113615 | -
6-methyl-heptanoyl-ACPmalonyl-[acyl-carrier-protein] C-acyltransferase (decarboxylating) | 6-methyl-heptanoyl-ACP + H+ + Malonyl-[acyl-carrier protein] -> 8-methyl-3-oxo-nonanoyl-ACP + acyl carrier protein + CO2 | cytosol | 2.3.1.41 | (SAG0127_RS113610 or SAG0127_RS118380) and SAG0127_RS113635 | -
8-methyl-3-oxo-nonanoyl-ACPNADP+ oxidoreductase | 8-methyl-3-oxo-nonanoyl-ACP + H+ + NADPH <-> 8-methyl-3-hydroxy-nonanoyl-ACP + NADP+ | cytosol | 1.1.1.100 | SAG0127_RS118415 or SAG0127_RS113615 | -
8-methyl-nonanoyl-ACPmalonyl-[acyl-carrier-protein] C-acyltransferase (decarboxylating) | 8-methyl-nonanoyl-ACP + H+ + Malonyl-[acyl-carrier protein] -> 10-methyl-3-oxo-undecanoyl-ACP + acyl carrier protein + CO2 | cytosol | 2.3.1.41 | SAG0127_RS113635 and (SAG0127_RS118380 or SAG0127_RS113610) | -
10-methyl-3-oxo-undecanoyl-ACPNADP+ oxidoreductase | 10-methyl-3-oxo-undecanoyl-ACP + H+ + NADPH <-> 10-methyl-3-hydroxy-undecanoyl-ACP + NADP+ | cytosol | 1.1.1.100 | SAG0127_RS113615 or SAG0127_RS118415 | -
3-hydroxyacyl-CoA dehydratase (3-hydroxyisobutyryl-CoA) | 2-Methylprop-2-enoyl-CoA + H2O -> (S)-3-Hydroxyisobutyryl-CoA | cytosol | 4.2.1.17 | WP_000667368.1 | -
2-Methylprop-2-enoyl-CoA (2-Methylbut-2-enoyl-CoA) | 2-methylcrotonoyl-CoA(4-) + H2O <-> (2S,3S)-3-hydroxy-2-methylbutanoyl-CoA(4-) | cytosol | 4.2.1.17 | WP_000667368.1 | -
3-hydroxyacyl-CoA dehydrogenase (2-Methylacetoacetyl-CoA) | (2S,3S)-3-hydroxy-2-methylbutanoyl-CoA(4-) + NAD+ <-> 2-methylacetoacetyl-CoA(4-) + H+ + NADH | cytosol | 1.1.1.35 | (unknown gene and SAG0127_RS113035) or SAG0127_RS113035 | -
Fatty-Acid- Coenzyme A Ligase (Tetradecanoate) | ATP + CoA + tetradecanoate (n-C14:0) -> AMP + Diphosphate + Tetradecanoyl-CoA (n-C14:0CoA) | cytosol | 6.2.1.3 | QOR44_RS02590 [WP_000894050.1] or SAG0127_RS119705 | -
C160 Fatty Acid Activation | ATP + CoA + Hexadecanoate (n-C16:0) -> AMP + Palmitoyl-CoA (n-C16:0CoA) + Diphosphate | cytosol | 6.2.1.3 | SAG0127_RS119705 or QOR44_RS02590 [WP_000894050.1] | -
Fatty-Acid- Coenzyme A Ligase (Hexadecenoate) | ATP + CoA + Hexadecenoate (n-C16:1) <-> AMP + Hexadecenoyl-CoA (n-C16:1CoA) + Diphosphate | cytosol | - | QOR44_RS02590 [WP_000894050.1] or SAG0127_RS119705 | -
C180 Fatty Acid Activation | ATP + CoA + octadecanoate (n-C18:0) -> AMP + Diphosphate + Stearoyl-CoA (n-C18:0CoA) | cytosol | 6.2.1.3 | SAG0127_RS119705 or QOR44_RS02590 [WP_000894050.1] | -
C181 Fatty Acid Activation | ATP + CoA + octadecenoate (n-C18:1) -> AMP + Octadecenoyl-CoA (n-C18:1CoA) + Diphosphate | cytosol | 6.2.1.3 | QOR44_RS02590 [WP_000894050.1] or SAG0127_RS119705 | -
fatty-acid--CoA ligase (ANTEISO15) | ATP + CoA + Fatty acid (Anteiso-C15:0) <-> fa4coa,Anteiso-C15:0 CoA Anteisopentadecanoyl-CoA + AMP + Diphosphate | cytosol | 6.2.1.3 | SAG0127_RS119705 or QOR44_RS02590 [WP_000894050.1] | -
fatty-acid--CoA ligase (ANTEISO17) | ATP + CoA + Fatty acid (Anteiso-C17:0) <-> fa12coa,Anteiso-C17:0 CoA Anteisoheptadecanoyl-CoA + AMP + Diphosphate | cytosol | 6.2.1.3 | SAG0127_RS119705 or QOR44_RS02590 [WP_000894050.1] | -
fatty-acid--CoA ligase (ISO14) | ATP + CoA + Fatty acid (Iso-C14:0) <-> AMP + fa1coa,Iso-C14:0 CoA Isotetradecanoyl-CoA + Diphosphate | cytosol | 6.2.1.3 | SAG0127_RS119705 or QOR44_RS02590 [WP_000894050.1] | -
fatty-acid--CoA ligase (ISO15) | ATP + CoA + Fatty acid (Iso-C15:0) <-> AMP + fa3coa,Iso-C15:0 CoA Isopentadecanoyl-CoA + Diphosphate | cytosol | 6.2.1.3 | SAG0127_RS119705 or QOR44_RS02590 [WP_000894050.1] | -
fatty-acid--CoA ligase (ISO16) | ATP + CoA + Fatty acid (iso-C16:0) <-> AMP + fa6coa,Iso-C16:0 CoA Isohexadecanoyl-CoA + Diphosphate | cytosol | 6.2.1.3 | QOR44_RS02590 [WP_000894050.1] or SAG0127_RS119705 | -
fatty-acid--CoA ligase (ISO17) | ATP + CoA + Fatty acid (Iso-C17:0) <-> AMP + fa11coa, Iso-C17:0 CoA Isoheptadecanoyl-CoA + Diphosphate | cytosol | 6.2.1.3 | QOR44_RS02590 [WP_000894050.1] or SAG0127_RS119705 | -
3-hydroxyacyl-CoA dehydrogenase (acetoacetyl-CoA) | Acetoacetyl-CoA + H+ + NADH <-> (S)-3-hydroxybutanoyl-CoA(4-) + NAD+ | cytosol | 1.1.1.35 | (unknown gene and SAG0127_RS113035) or SAG0127_RS113035 | -
3-hydroxyacyl-CoA dehydratase (3-hydroxybutanoyl-CoA) | (S)-3-hydroxybutanoyl-CoA(4-) <-> crotonoyl-CoA(4-) + H2O | cytosol | 4.2.1.17 | WP_000667368.1 | -
3-hydroxyacyl-CoA dehydrogenase (3-oxohexanoyl-CoA) | 3-Oxohexanoyl-CoA + H+ + NADH <-> (S)-3-Hydroxyhexanoyl-CoA + NAD+ | cytosol | 1.1.1.35 | (unknown gene and SAG0127_RS113035) or SAG0127_RS113035 | -
3-hydroxyacyl-CoA dehydrogenase (3-oxooctanoyl-CoA) | 3-Oxooctanoyl-CoA + H+ + NADH <-> (S)-3-Hydroxyoctanoyl-CoA + NAD+ | cytosol | 1.1.1.35 | (unknown gene and SAG0127_RS113035) or SAG0127_RS113035 | -
3-hydroxyacyl-CoA dehydratase (3-hydroxyoctanoyl-CoA) | (S)-3-Hydroxyoctanoyl-CoA <-> H2O + trans-Oct-2-enoyl-CoA | cytosol | 4.2.1.17 | WP_000667368.1 | -
3-hydroxyacyl-CoA dehydrogenase (3-oxodecanoyl-CoA) | 3-Oxodecanoyl-CoA + H+ + NADH <-> (S)-3-Hydroxydecanoyl-CoA + NAD+ | cytosol | 1.1.1.35 | (unknown gene and SAG0127_RS113035) or SAG0127_RS113035 | -
3-hydroxyacyl-CoA dehydratase (3-hydroxydecanoyl-CoA) | (S)-3-Hydroxydecanoyl-CoA <-> trans-Dec-2-enoyl-CoA + H2O | cytosol | 4.2.1.17 | WP_000667368.1 | -
3-hydroxyacyl-CoA dehydrogenase (3-oxododecanoyl-CoA) | 3-Oxododecanoyl-CoA + H+ + NADH <-> (S)-3-Hydroxydodecanoyl-CoA + NAD+ | cytosol | 1.1.1.35 | (SAG0127_RS113035 and unknown gene) or SAG0127_RS113035 | -
3-hydroxyacyl-CoA dehydratase (3-hydroxydodecanoyl-CoA) | (S)-3-Hydroxydodecanoyl-CoA <-> trans-Dodec-2-enoyl-CoA + H2O | cytosol | 4.2.1.17 | WP_000667368.1 | -
3-hydroxyacyl-CoA dehydrogenase (3-oxotetradecanoyl-CoA) | 3-Oxotetradecanoyl-CoA + H+ + NADH <-> (S)-3-Hydroxytetradecanoyl-CoA + NAD+ | cytosol | 1.1.1.35 | (unknown gene and SAG0127_RS113035) or SAG0127_RS113035 | -
3-hydroxyacyl-CoA dehydratase (3-hydroxytetradecanoyl-CoA) | (S)-3-Hydroxytetradecanoyl-CoA <-> H2O + trans-Tetradec-2-enoyl-CoA | cytosol | 4.2.1.17 | WP_000667368.1 | -
3-hydroxyacyl-CoA dehydrogenase (3-oxohexadecanoyl-CoA) | 3-oxopalmitoyl-CoA(4-) + H+ + NADH <-> (S)-3-Hydroxyhexadecanoyl-CoA + NAD+ | cytosol | 1.1.1.35 | (SAG0127_RS113035 and unknown gene) or SAG0127_RS113035 | -
3-hydroxyacyl-CoA dehydratase (3-hydroxyhexadecanoyl-CoA) | (S)-3-Hydroxyhexadecanoyl-CoA <-> H2O + trans-Hexadec-2-enoyl-CoA | cytosol | 4.2.1.17 | WP_000667368.1 | -
3-hydroxyadipyl-CoA dehydrogenase (NADH) | (3S)-3-Hydroxyadipyl-CoA + NAD+ -> H+ + NADH + 3-Oxoadipyl-CoA | cytosol | 1.1.1.35 | (unknown gene and SAG0127_RS113035) or SAG0127_RS113035 | -
beta-ketoacyl-ACP synthase | Acetyl-ACP + H+ + Malonyl-[acyl-carrier protein] -> acyl carrier protein + Acetoacetyl-ACP + CO2 | cytosol | 2.3.1.41 | (SAG0127_RS113610 or SAG0127_RS118380) and SAG0127_RS113635 | -
3-oxoacyl-[acyl-carrier-protein] reductase (n-C4:0) | Acetoacetyl-ACP + H+ + NADPH <-> (3R)-3-Hydroxyacyl-[acyl-carrier protein] + NADP+ | cytosol | 1.1.1.100 | SAG0127_RS113615 or SAG0127_RS118415 | -
3-hydroxyacyl-[acyl-carrier-protein] dehydratase (n-C4:0) | (3R)-3-Hydroxyacyl-[acyl-carrier protein] -> But-2-enoyl-[acyl-carrier protein] + H2O | cytosol | 4.2.1.59 | - | -
enoyl-[acyl-carrier-protein] reductase (NADH) (n-C4:0) | But-2-enoyl-[acyl-carrier protein] + H+ + NADH -> Butyryl-ACP (n-C4:0ACP) + NAD+ | cytosol | 1.3.1.9 | - | -
3-oxoacyl-[acyl-carrier-protein] synthase (n-C6:0) | Butyryl-ACP (n-C4:0ACP) + H+ + Malonyl-[acyl-carrier protein] -> 3-Oxohexanoyl-[acyl-carrier protein] + acyl carrier protein + CO2 | cytosol | 2.3.1.41 | (SAG0127_RS118380 or SAG0127_RS113610) and SAG0127_RS113635 | -
3-oxoacyl-[acyl-carrier-protein] reductase (n-C6:0) | 3-Oxohexanoyl-[acyl-carrier protein] + H+ + NADPH <-> (R)-3-Hydroxyhexanoyl-[acyl-carrier protein] + NADP+ | cytosol | 1.1.1.100 | SAG0127_RS113615 or SAG0127_RS118415 | -
3-hydroxyacyl-[acyl-carrier-protein] dehydratase (n-C6:0) | (R)-3-Hydroxyhexanoyl-[acyl-carrier protein] -> H2O + trans-Hex-2-enoyl-[acyl-carrier protein] | cytosol | 4.2.1.59 | - | -
enoyl-[acyl-carrier-protein] reductase (NADH) (n-C6:0) | H+ + NADH + trans-Hex-2-enoyl-[acyl-carrier protein] -> Hexanoyl-ACP (n-C6:0ACP) + NAD+ | cytosol | 1.3.1.9 | - | -
3-oxoacyl-[acyl-carrier-protein] synthase (n-C8:0) | H+ + Hexanoyl-ACP (n-C6:0ACP) + Malonyl-[acyl-carrier protein] -> 3-Oxooctanoyl-[acyl-carrier protein] + acyl carrier protein + CO2 | cytosol | 2.3.1.41 | SAG0127_RS113635 and (SAG0127_RS118380 or SAG0127_RS113610) | -
3-oxoacyl-[acyl-carrier-protein] reductase (n-C8:0) | 3-Oxooctanoyl-[acyl-carrier protein] + H+ + NADPH <-> (R)-3-Hydroxyoctanoyl-[acyl-carrier protein] + NADP+ | cytosol | 1.1.1.100 | SAG0127_RS113615 or SAG0127_RS118415 | -
3-hydroxyacyl-[acyl-carrier-protein] dehydratase (n-C8:0) | (R)-3-Hydroxyoctanoyl-[acyl-carrier protein] -> H2O + trans-Oct-2-enoyl-[acyl-carrier protein] | cytosol | 4.2.1.59 | - | -
enoyl-[acyl-carrier-protein] reductase (NADH) (n-C8:0) | H+ + NADH + trans-Oct-2-enoyl-[acyl-carrier protein] -> NAD+ + Octanoyl-ACP (n-C8:0ACP) | cytosol | 1.3.1.9 | - | -
3-oxoacyl-[acyl-carrier-protein] synthase (n-C10:0) | H+ + Malonyl-[acyl-carrier protein] + Octanoyl-ACP (n-C8:0ACP) -> 3-Oxodecanoyl-[acyl-carrier protein] + acyl carrier protein + CO2 | cytosol | 2.3.1.41 | (SAG0127_RS118380 or SAG0127_RS113610) and SAG0127_RS113635 | -
3-oxoacyl-[acyl-carrier-protein] reductase (n-C10:0) | 3-Oxodecanoyl-[acyl-carrier protein] + H+ + NADPH <-> (R)-3-Hydroxydecanoyl-[acyl-carrier protein] + NADP+ | cytosol | 1.1.1.100 | SAG0127_RS113615 or SAG0127_RS118415 | -
3-hydroxyacyl-[acyl-carrier-protein] dehydratase (n-C10:0) | (R)-3-Hydroxydecanoyl-[acyl-carrier protein] -> H2O + trans-Dec-2-enoyl-[acyl-carrier protein] | cytosol | 4.2.1.59 | - | -
enoyl-[acyl-carrier-protein] reductase (NADH) (n-C10:0) | H+ + NADH + trans-Dec-2-enoyl-[acyl-carrier protein] -> Decanoyl-ACP (n-C10:0ACP) + NAD+ | cytosol | 1.3.1.9 | - | -
3-oxoacyl-[acyl-carrier-protein] synthase (n-C12:0) | Decanoyl-ACP (n-C10:0ACP) + H+ + Malonyl-[acyl-carrier protein] -> 3-Oxododecanoyl-[acyl-carrier protein] + acyl carrier protein + CO2 | cytosol | 2.3.1.41 | (SAG0127_RS118380 or SAG0127_RS113610) and SAG0127_RS113635 | -
3-oxoacyl-[acyl-carrier-protein] reductase (n-C12:0) | 3-Oxododecanoyl-[acyl-carrier protein] + H+ + NADPH <-> (R)-3-Hydroxydodecanoyl-[acyl-carrier protein] + NADP+ | cytosol | 1.1.1.100 | SAG0127_RS118415 or SAG0127_RS113615 | -
3-hydroxyacyl-[acyl-carrier-protein] dehydratase (n-C12:0) | (R)-3-Hydroxydodecanoyl-[acyl-carrier protein] -> H2O + trans-Dodec-2-enoyl-[acyl-carrier protein] | cytosol | 4.2.1.59 | - | -
enoyl-[acyl-carrier-protein] reductase (NADH) (n-C12:0) | H+ + NADH + trans-Dodec-2-enoyl-[acyl-carrier protein] -> Dodecanoyl-ACP (n-C12:0ACP) + NAD+ | cytosol | 1.3.1.9 | - | -
3-oxoacyl-[acyl-carrier-protein] synthase (n-C14:0) | Dodecanoyl-ACP (n-C12:0ACP) + H+ + Malonyl-[acyl-carrier protein] -> 3-Oxotetradecanoyl-[acyl-carrier protein] + acyl carrier protein + CO2 | cytosol | 2.3.1.41 | SAG0127_RS113635 and (SAG0127_RS113610 or SAG0127_RS118380) | -
3-oxoacyl-[acyl-carrier-protein] reductase (n-C14:0) | 3-Oxotetradecanoyl-[acyl-carrier protein] + H+ + NADPH <-> (R)-3-Hydroxytetradecanoyl-[acyl-carrier protein] + NADP+ | cytosol | 1.1.1.100 | SAG0127_RS118415 or SAG0127_RS113615 | -
3-hydroxyacyl-[acyl-carrier-protein] dehydratase (n-C14:0) | (R)-3-Hydroxytetradecanoyl-[acyl-carrier protein] -> H2O + trans-Tetradec-2-enoyl-[acyl-carrier protein] | cytosol | 4.2.1.59 | - | -
enoyl-[acyl-carrier-protein] reductase (NADH) (n-C14:0) | H+ + NADH + trans-Tetradec-2-enoyl-[acyl-carrier protein] -> Myristoyl-ACP (n-C14:0ACP) + NAD+ | cytosol | 1.3.1.9 | - | -
3-oxoacyl-[acyl-carrier-protein] synthase (n-C16:0) | H+ + Malonyl-[acyl-carrier protein] + Myristoyl-ACP (n-C14:0ACP) -> 3-Oxohexadecanoyl-[acyl-carrier protein] + acyl carrier protein + CO2 | cytosol | 2.3.1.41 | (SAG0127_RS113610 or SAG0127_RS118380) and SAG0127_RS113635 | -
3-oxoacyl-[acyl-carrier-protein] reductase (n-C16:0) | 3-Oxohexadecanoyl-[acyl-carrier protein] + H+ + NADPH <-> R-3-hydroxypalmitoyl-[acyl-carrier protein] + NADP+ | cytosol | 1.1.1.100 | SAG0127_RS118415 or SAG0127_RS113615 | -
3-hydroxyacyl-[acyl-carrier-protein] dehydratase (n-C16:0) | R-3-hydroxypalmitoyl-[acyl-carrier protein] -> H2O + trans-Hexadec-2-enoyl-[acyl-carrier protein] | cytosol | 4.2.1.59 | - | -
enoyl-[acyl-carrier-protein] reductase (NADH) (n-C16:0) | H+ + NADH + trans-Hexadec-2-enoyl-[acyl-carrier protein] -> NAD+ + Palmitoyl-ACP (n-C16:0ACP) | cytosol | 1.3.1.9 | - | -
3-oxoacyl-[acyl-carrier-protein] synthase (n-C18:0) | H+ + Malonyl-[acyl-carrier protein] + Palmitoyl-ACP (n-C16:0ACP) -> 3-Oxooctadecanoyl-[acyl-carrier protein] + acyl carrier protein + CO2 | cytosol | 2.3.1.41 | SAG0127_RS113635 and (SAG0127_RS118380 or SAG0127_RS113610) | -
3-oxoacyl-[acyl-carrier-protein] reductase (n-C18:0) | 3-Oxooctadecanoyl-[acyl-carrier protein] + H+ + NADPH <-> (R)-3-Hydroxyoctadecanoyl-[acyl-carrier protein] + NADP+ | cytosol | 1.1.1.100 | SAG0127_RS113615 or SAG0127_RS118415 | -
3-hydroxyacyl-[acyl-carrier-protein] dehydratase (n-C18:0) | (R)-3-Hydroxyoctadecanoyl-[acyl-carrier protein] -> H2O + trans-octadec-2-enoyl-[acyl-carrier protein] | cytosol | 4.2.1.59 | - | -
enoyl-[acyl-carrier-protein] reductase (NADH) (n-C18:0) | H+ + NADH + trans-octadec-2-enoyl-[acyl-carrier protein] -> NAD+ + Octadecanoyl-ACP (n-C18:0ACP) | cytosol | 1.3.1.9 | - | -

Genes: SAG0127_RS113615, SAG0127_RS118415, SAG0127_RS118380, SAG0127_RS113610, SAG0127_RS113635, WP_000667368.1, QOR44_RS02590, SAG0127_RS119705, SAG0127_RS113035